WP5115 (wikipathways/SARS-CoV-2-WikiPathways): genome-scale metabolic model of an organism or community that the file does not name
File WP5115.sbml in the GitHub repository wikipathways/SARS-CoV-2-WikiPathways.
A schematic representation of the SARS-CoV-2 signaling pathway. The pathway map represents protein-protein interactions and the downstream molecular events regulated by SARS- CoV-2 including molecular association, catalysis, and gene regulation events. Each events are color coded as described in the pathway legend. Information pertaining to site and residue of post-translational modification are also included in the pathway map. [DataNode:ed8a5] Reference is invalid. Database identifier exists (OS9), but no database type is set. [DataNode:ff0b0] Reference is invalid. Database identifier exists (MARK2), but no database type is set. [DataNode:f1346] Reference is invalid. Database identifier exists (TBKBP1), but no database type is set. [DataNode:f9186] Reference is invalid. Database identifier exists (FAM98A), but no database type is set. [DataNode:a48f9] Reference is invalid. Database identifier exists (SIGMAR1), but no database type is set. [DataNode:da617] Reference is invalid. Database identifier exists (ERLEC1), but no database type is set. [DataNode:b29f5] Reference is invalid. Database identifier exists (TLE1), but no database type is set. [DataNode:fa31b] Reference is invalid. Database identifier exists (SDF2), but no database type is set. [DataNode:de51d] Reference is invalid. Database identifier exists (GTF2F2), but no database type is set. [DataNode:f95d4] Reference is invalid. Database identifier exists (UGGT2), but no database type is set. [DataNode:cc05e] Referenc

The model has 113 reactions, 410 metabolites and 0 genes. Metabolites by compartment: default 410.

Subsystems (reactions, genes):
- Reactions with no subsystem: 113, 0